Germicidin Biosynthesis in Streptomyces coelicolor A3(2)
Subsystem of Sco (Streptomyces_coelicolor-GEM), a genome-scale metabolic model of Streptomyces coelicolor A3(2). It holds 4 reactions and 1 gene.

- H+ + 3-Oxoisohexanoyl-[acyl-carrier protein] + (2S)-ethylmalonyl-CoA => CoA + CO2 + acyl carrier protein + germicidin A in the cytoplasm. germicidine synthase (germicidin A), encoded by SCO7221.
- H+ + 3-Oxoante-isoheptanoyl-[acyl-carrier protein] + (S)-Methylmalonyl-CoA => CoA + CO2 + acyl carrier protein + germicidin B in the cytoplasm. germicidine synthase (germicidin B), encoded by SCO7221.
- H+ + 3-Oxoante-isoheptanoyl-[acyl-carrier protein] + (2S)-ethylmalonyl-CoA => CoA + CO2 + acyl carrier protein + germicidin C in the cytoplasm. germicidine synthase (germicidin C), encoded by SCO7221.
- H+ + 3-Oxoisohexanoyl-[acyl-carrier protein] + (S)-Methylmalonyl-CoA => CoA + CO2 + acyl carrier protein + germicidin D in the cytoplasm. germicidine synthase (germicidin D), encoded by SCO7221.